Fatty acid biosynthesis (even-chain) in Homo sapiens
Subsystem of blankName (QuantitativeBiology/ai-hackathon-humangem), a genome-scale metabolic model of Homo sapiens. It holds 32 reactions and 6 genes.

1. Acyl-[acyl-carrier-protein]:malonyl-[acyl-carrier-protein] C-acyltransferase (decarboxylating) (MAR02152), EC 2.3.1.85, 2.3.1.179
   acetyl-[ACP] + H+ + malonyl-[ACP] => [ACP] + acetoacetyl-[ACP] + CO2  (cytosol)
   Genes: OXSM or FASN
   Evidence: PMID 11750882, 4452359, 6137188, 7567999, 7834997, 8962082

2. (3R)-3-hydroxybutanoyl-[acyl-carrier protein]:NADP+ oxidoreductase (MAR02153), EC 2.3.1.85, 2.3.1.86, 1.1.1.100
   acetoacetyl-[ACP] + H+ + NADPH => (R)-3-hydroxybutanoyl-[ACP] + NADP+  (cytosol)
   Genes: FASN
   Evidence: PMID 11750882, 4452359, 6137188, 7567999, 7834997, 8962082

3. (3R)-3-hydroxybutanoyl-[acyl-carrier-protein] hydro-lyase (MAR02154), EC 2.3.1.85, 4.2.1.59
   (R)-3-hydroxybutanoyl-[ACP] => but-2-enoyl-[ACP] + H2O  (cytosol)
   Genes: FASN
   Evidence: PMID 6137188, 8962082

4. butyryl-[acp]:NADP+ trans-2-oxidoreductase (MAR02155), EC 2.1.3.85, 1.3.1.39
   but-2-enoyl-[ACP] + H+ + NADPH => butyryl-[ACP] + NADP+  (cytosol)
   Genes: PECR or MECR or FASN

5. butyryl-[acyl-carrier protein]:malonyl-[acyl-carrier-protein] C-acyltransferase (decarboxylating) (MAR02156), EC 2.3.1.85, 2.3.1.41, 2.3.1.179
   butyryl-[ACP] + H+ + malonyl-[ACP] => [ACP] + 3-oxohexanoyl-[ACP] + CO2  (cytosol)
   Genes: OXSM or FASN
   Evidence: PMID 11750882, 4452359, 6137188, 7567999, 7834997, 8962082

6. (3R)-3-hydroxyhexanoyl-[acyl-carrier-protein]:NADP+ oxidoreductase (MAR02157), EC 2.3.1.85, 2.3.1.86, 1.1.1.100
   3-oxohexanoyl-[ACP] + H+ + NADPH => D-3-hydroxyhexanoyl-[ACP] + NADP+  (cytosol)
   Genes: FASN
   Evidence: PMID 11750882, 4452359, 6137188, 7567999, 7834997, 8962082

7. (3R)-3-hydroxybutanoyl-[acyl-carrier-protein] hydro-lyase (MAR02158), EC 2.3.1.85, 4.2.1.59
   D-3-hydroxyhexanoyl-[ACP] => (2E)-hexenoyl-[ACP] + H2O  (cytosol)
   Genes: FASN
   Evidence: PMID 7567999

8. hexanoyl-[acp]:NADP+ trans-2-oxidoreductase (MAR02159), EC 2.3.1.85, 1.3.1.39
   (2E)-hexenoyl-[ACP] + H+ + NADPH => hexanoyl-[ACP] + NADP+  (cytosol)
   Genes: FASN
   Evidence: PMID 7567999

9. hexanoyl-[acyl-carrier protein]:malonyl-[acyl-carrier-protein] C-acyltransferase (decarboxylating) (MAR02160), EC 2.3.1.85, 2.3.1.41, 2.3.1.179
   H+ + hexanoyl-[ACP] + malonyl-[ACP] => [ACP] + 3-oxooctanoyl-[ACP] + CO2  (cytosol)
   Genes: OXSM or FASN
   Evidence: PMID 11750882, 4452359, 6137188, 7567999, 7834997, 8962082

10. (3R)-3-hydroxyoctanoyl-[acyl-carrier-protein]:NADP+ oxidoreductase (MAR02161), EC 2.3.1.85, 2.3.1.86, 1.1.1.100
   3-oxooctanoyl-[ACP] + H+ + NADPH => (R)-3-hydroxyoctanoyl-[ACP] + NADP+  (cytosol)
   Genes: FASN
   Evidence: PMID 11750882, 4452359, 6137188, 7567999, 7834997, 8962082

11. (3R)-3-hydroxyoctanoyl-[acyl-carrier-protein] hydro-lyase (MAR02162), EC 2.3.1.85, 4.2.1.59
   (R)-3-hydroxyoctanoyl-[ACP] => (2E)-octenoyl-[ACP] + H2O  (cytosol)
   Genes: FASN
   Evidence: PMID 7567999

12. octanoyl-[acp]:NADP+ trans-2-oxidoreductase (MAR02163), EC 2.3.1.85, 1.3.1.39
   (2E)-octenoyl-[ACP] + H+ + NADPH => NADP+ + octanoyl-[ACP]  (cytosol)
   Genes: FASN
   Evidence: PMID 7567999

13. Octanoyl-[acyl-carrier protein]:malonyl-[acyl-carrier-protein] C-acyltransferase (decarboxylating) (MAR02164), EC 2.3.1.85, 2.3.1.41, 2.3.1.179
   H+ + malonyl-[ACP] + octanoyl-[ACP] => [ACP] + 3-oxodecanoyl-[ACP] + CO2  (cytosol)
   Genes: OXSM or FASN
   Evidence: PMID 11750882, 4452359, 6137188, 7567999, 7834997, 8962082

14. (3R)-3-hydroxydecanoyl-[acyl-carrier-protein]:NADP+ oxidoreductase (MAR02165), EC 2.3.1.85, 2.3.1.86, 1.1.1.100
   3-oxodecanoyl-[ACP] + H+ + NADPH => (R)-3-hydroxydecanoyl-[ACP] + NADP+  (cytosol)
   Genes: FASN
   Evidence: PMID 11750882, 4452359, 6137188, 7567999, 7834997, 8962082

15. (3R)-3-hydroxydecanoyl-[acyl-carrier-protein] hydro-lyase (MAR02166), EC 2.3.1.85, 4.2.1.59
   (R)-3-hydroxydecanoyl-[ACP] => (2E)-decenoyl-[ACP] + H2O  (cytosol)
   Genes: FASN
   Evidence: PMID 7567999

16. decanoyl-[acp]:NADP+ trans-2-oxidoreductase (MAR02167), EC 2.3.1.85, 1.3.1.39
   (2E)-decenoyl-[ACP] + H+ + NADPH => decanoyl-[ACP] + NADP+  (cytosol)
   Genes: FASN
   Evidence: PMID 7567999

17. Decanoyl-[acyl-carrier protein]:malonyl-[acyl-carrier-protein] C-acyltransferase (decarboxylating) (MAR02168), EC 2.3.1.85, 2.3.1.41, 2.3.1.179
   decanoyl-[ACP] + H+ + malonyl-[ACP] => [ACP] + 3-oxododecanoyl-[ACP] + CO2  (cytosol)
   Genes: OXSM or FASN
   Evidence: PMID 11750882, 4452359, 6137188, 7567999, 7834997, 8962082

18. (3R)-3-hydroxydodecanoyl-[acyl-carrier-protein]:NADP+ oxidoreductase (MAR02169), EC 2.3.1.85, 2.3.1.86, 1.1.1.100
   3-oxododecanoyl-[ACP] + H+ + NADPH => D-3-hydroxydodecanoyl-[ACP] + NADP+  (cytosol)
   Genes: FASN
   Evidence: PMID 11750882, 4452359, 6137188, 7567999, 7834997, 8962082

19. (3R)-3-hydroxydodecanoyl-[acyl-carrier-protein] hydro-lyase (MAR02170), EC 2.3.1.85, 4.2.1.59
   D-3-hydroxydodecanoyl-[ACP] => (2E)-dodecenoyl-[ACP] + H2O  (cytosol)
   Genes: FASN
   Evidence: PMID 7567999

20. dodecanoyl-[acp]:NADP+ trans-2-oxidoreductase (MAR02171), EC 2.3.1.85, 1.3.1.39
   (2E)-dodecenoyl-[ACP] + H+ + NADPH => dodecanoyl-[ACP] + NADP+  (cytosol)
   Genes: FASN
   Evidence: PMID 7567999

21. dodecanoyl-[acyl-carrier-protein]:malonyl-[acyl-carrier-protein] C-acyltransferase (decarboxylating) (MAR02173), EC 2.3.1.85, 2.3.1.41, 2.3.1.179
   dodecanoyl-[ACP] + H+ + malonyl-[ACP] => [ACP] + 3-oxotetradecanoyl-[ACP] + CO2  (cytosol)
   Genes: OXSM or FASN
   Evidence: PMID 11750882, 4452359, 6137188, 7567999, 7834997, 8962082

22. (3R)-3-hydroxytetradecanoyl-[acyl-carrier-protein]:NADP+ oxidoreductase (MAR02174), EC 2.3.1.85, 2.3.1.86, 1.1.1.100
   3-oxotetradecanoyl-[ACP] + H+ + NADPH <=> HMA + NADP+  (cytosol)
   Genes: FASN
   Evidence: PMID 11750882, 4452359, 6137188, 7567999, 7834997, 8962082

23. (3R)-3-hydroxytetradecanoyl-[acyl-carrier-protein] hydro-lyase (MAR02175), EC 2.3.1.85, 4.2.1.59
   HMA => (2E)-tetradecenoyl-[ACP] + H2O  (cytosol)
   Genes: FASN
   Evidence: PMID 7567999

24. tetradecanoyl-[acp]:NADP+ trans-2-oxidoreductase (MAR02176), EC 2.3.1.85, 1.3.1.39
   (2E)-tetradecenoyl-[ACP] + H+ + NADPH => NADP+ + tetradecanoyl-[ACP]  (cytosol)
   Genes: FASN
   Evidence: PMID 7567999

25. Tetradecanoyl-[acyl-carrier protein]:malonyl-[acyl-carrier-protein] C-acyltransferase (decarboxylating) (MAR02178), EC 2.3.1.85, 2.3.1.41, 2.3.1.179
   H+ + malonyl-[ACP] + tetradecanoyl-[ACP] => [ACP] + 3-oxohexadecanoyl-[ACP] + CO2  (cytosol)
   Genes: OXSM or FASN
   Evidence: PMID 11750882, 4452359, 6137188, 7567999, 7834997, 8962082

26. (3R)-3-hydroxypalmitoyl-[acyl-carrier-protein]:NADP+ oxidoreductase (MAR02179), EC 2.3.1.85, 2.3.1.86, 1.1.1.100
   3-oxohexadecanoyl-[ACP] + H+ + NADPH => (R)-3-hydroxypalmitoyl-[ACP] + NADP+  (cytosol)
   Genes: FASN
   Evidence: PMID 11750882, 4452359, 6137188, 7567999, 7834997, 8962082

27. (3R)-3-hydroxypalmitoyl-[acyl-carrier-protein] hydro-lyase (MAR02180), EC 2.3.1.85, 4.2.1.59
   (R)-3-hydroxypalmitoyl-[ACP] => (2E)-hexadecenoyl-[ACP] + H2O  (cytosol)
   Genes: FASN
   Evidence: PMID 7567999

28. hexadecanoyl-[acp]:NADP+ trans-2-oxidoreductase (MAR02181), EC 2.3.1.85, 1.3.1.39
   (2E)-hexadecenoyl-[ACP] + H+ + NADPH => hexadecanoyl-[ACP] + NADP+  (cytosol)
   Genes: FASN
   Evidence: PMID 7567999

29. acetyl-CoA:carbon-dioxide ligase (ADP-forming) (MAR04295), EC 6.4.1.2
   acetyl-CoA + carboxybiotin-carboxyl-carrier => malonyl-CoA + apoC-lys_btn  (mitochondria)
   Genes: ACACB
   Evidence: PMID 10677481, 16721829, 17126822, 235695, 24055, 6116153, 6116159, 6116163, 6138355, 7732023, 9099716

30. MAR20112, EC 6.4.1.2
   ATP + HCO3- + apoC-lys_btn => ADP + carboxybiotin-carboxyl-carrier + H+ + Pi  (mitochondria)
   Genes: ACACB
   Evidence: PMID 10677481, 16721829, 17126822, 235695, 24055, 6116153, 6116159, 6116163, 6138355, 7732023, 9099716

31. biotin-carboxyl-carrier-protein:carbon-dioxide ligase (ADP-forming) (MAR07672), EC 6.3.4.14
   apoC-lys_btn + ATP + HCO3- => ADP + carboxybiotin-carboxyl-carrier + H+ + Pi  (cytosol)
   Genes: ACACA

32. carboxybiotin-carboxyl-carrier-protein:acetyl-CoA carboxytransferase (MAR07673), EC 6.4.1.2
   acetyl-CoA + carboxybiotin-carboxyl-carrier => apoC-lys_btn + malonyl-CoA  (cytosol)
   Genes: ACACA